One subsystem of Path2Models BMID000000141125, a genome-scale metabolic model of Haliscomenobacter hydrossis (strain ATCC 27775 / DSM 1100 / LMG 10767 / O): 14 reactions and 17 genes.
The model assigns no subsystems; reactions are grouped by the KEGG pathway of their KEGG reaction, so a group may be only a fragment of its pathway. Arrows are two-way because the pipeline did not curate directions.

1. Acyl-[acyl-carrier-protein],hydrogen-donor:oxygen oxidoreductase, EC 1.14.19.2
   Oleoyl-[acyl-carrier protein] + 2 H2O + an oxidized electron acceptor <=> Octadecanoyl-[acyl-carrier protein] + AH2 + dioxygen  (intracellular)
   Genes: Halhy_6519

2. R07765, EC 1.3.1.93
   H(+) + NADH(2-) + (2E)-Octadecenoyl-[acp] <=> Octadecanoyl-[acyl-carrier protein] + NAD(+)  (intracellular)
   Genes: Halhy_4515

3. Linoleoyl-CoA, hydrogen-donor:oxygen oxidoreductase, EC 1.14.19.3
   2 H2O + gamma-linolenoyl-CoA(4-) + an oxidized electron acceptor <=> AH2 + dioxygen + linoleoyl-CoA(4-)  (intracellular)
   Genes: MetaCyc_GI21_3294_MONOMER or MetaCyc_GI21_3683_MONOMER

4. steroyl-CoA,hydrogen-donor:oxygen oxidoreductase, EC 1.14.19.1
   2 H(+) + 2 ferrocytochrome b5 + stearoyl-CoA(4-) + dioxygen <=> 2 ferricytochrome b5 + 2 H2O + oleoyl-CoA(4-)  (intracellular)
   Genes: Halhy_6519 or MetaCyc_GI21_919_MONOMER or MetaCyc_GI21_2629_MONOMER

5. Oleoyl-CoA hydrolase, EC 3.1.2.-, 3.1.2.2, 3.1.2.20
   H2O + oleoyl-CoA(4-) <=> H(+) + CoA + oleate  (intracellular)
   Genes: Halhy_0039

6. R07762, EC 2.3.1.179, 2.3.1.199, 2.3.1.41
   CO(2) + 3-Oxostearoyl-[acp] + holo-[acyl-carrier protein] <=> carboxyacetyl-[acyl-carrier protein] + palmitoyl-[acyl-carrier protein]  (intracellular)
   Genes: Halhy_2560

7. R07763, EC 1.1.1.100
   H(+) + 3-Oxostearoyl-[acp] + NADPH <=> 3-Hydroxyoctadecanoyl-[acp] + NADP(+)  (intracellular)
   Genes: Halhy_1942 or Halhy_2684 or Halhy_4138 or Halhy_4502

8. R07759, EC 1.1.1.-, 1.1.1.211, 1.1.1.330
   H(+) + 3-oxooctadecanoyl-CoA(4-) + NADPH <=> 3-hydroxyoctadecanoyl-CoA(4-) + NADP(+)  (intracellular)
   Genes: Halhy_1942 or Halhy_2684 or Halhy_4138 or Halhy_4502

9. R07760, EC 4.2.1.-, 4.2.1.134, 4.2.1.17, 4.2.1.74
   H2O + trans-2-octadecenoyl-CoA(4-) <=> 3-hydroxyoctadecanoyl-CoA(4-)  (intracellular)

10. R07761, EC 1.3.1.-, 1.3.1.38
   H(+) + NADPH + trans-2-octadecenoyl-CoA(4-) <=> stearoyl-CoA(4-) + NADP(+)  (intracellular)

11. Stearoyl-CoA hydrolase, EC 3.1.2.2, 3.1.2.20
   H2O + stearoyl-CoA(4-) <=> H(+) + CoA + stearate  (intracellular)
   Genes: Halhy_0039

12. R07951, EC 4.2.1.-
   H2O + (2E,6Z,9Z,12Z,15Z,18Z)-Tetracosahexa-2,6,9,12,15,18-enoyl-CoA <=> (6Z,9Z,12Z,15Z,18Z)-3-Hydroxytetracosapenta-6,9,12,15,18-enoyl-CoA  (intracellular)
   Genes: Halhy_1360

13. Palmitoyl-CoA hydrolase, EC 3.1.2.2, 3.1.2.22
   H2O + palmitoyl-CoA <=> H(+) + palmitate + CoA  (intracellular)
   Genes: Halhy_0039 or Halhy_3046 or Halhy_3335 or Halhy_4635 or MetaCyc_GI21_5162_MONOMER

14. R07935, EC 4.2.1.-, 4.2.1.74
   H2O + (2E,6Z,9Z,12Z,15Z,18Z,21Z)-Tetracosahepta-2,6,9,12,15,18,21-enoyl- CoA <=> (6Z,9Z,12Z,15Z,18Z,21Z)-3-Hydroxytetracosahexa-6,9,12,15,18,21- enoyl-CoA  (intracellular)
   Genes: Halhy_1360

Subsystem: Biosynthesis of unsaturated fatty acids